One subsystem of Path2Models BMID000000142170, a genome-scale metabolic model of Clostridium stercorarium subsp. stercorarium (strain ATCC 35414 / DSM 8532 / NCIMB 11754): 3 reactions and 4 genes.
The model assigns no subsystems; reactions are grouped by the KEGG pathway of their KEGG reaction, so a group may be only a fragment of its pathway. Arrows are two-way because the pipeline did not curate directions.

- 2 H(+) + reduced ferredoxin + H2O + ATP + acetylene ⇌ oxidized ferredoxin + ADP + phosphate + ethene in the intracellular. reduced ferredoxin:acetylene oxidoreductase (ATP-hydrolysing) (EC 1.18.6.1), encoded by Cst_c19800 or Cst_c19810 or Cst_c19880.
- H(+) + NADH(2-) + trans-3-Chloroallyl aldehyde ⇌ 3-chloroprop-2-en-1-ol + NAD(+) in the intracellular. trans-3-Chloro-2-propene-1-ol:NAD+ oxidoreductase (EC 1.1.1.1), encoded by Cst_c18840.
- H(+) + NADH(2-) + cis-3-Chloroallyl aldehyde ⇌ cis-3-chloroprop-2-en-1-ol + NAD(+) in the intracellular. cis-3-chloro-2-propene-1-ol:NAD+ oxidoreductase (EC 1.1.1.1), encoded by Cst_c18840.

Subsystem: Chloroalkane and chloroalkene degradation